One subsystem of Path2Models BMID000000140734, a genome-scale metabolic model of Sinorhizobium meliloti (strain AK83): 29 reactions and 68 genes.
The model assigns no subsystems; reactions are grouped by the KEGG pathway of their KEGG reaction, so a group may be only a fragment of its pathway. Arrows are two-way because the pipeline did not curate directions.

1. Acetyl-CoA:acetyl-CoA C-acetyltransferase, EC 2.3.1.16, 2.3.1.9
   CoA + acetoacetyl-CoA(4-) <-> 2 acetyl-CoA(4-)  (intracellular)
   Genes: Sinme_0177 or Sinme_0593 or Sinme_1596 or Sinme_3259 or Sinme_5985

2. (S)-3-hydroxy-3-methylglutaryl-CoA acetoacetate-lyase (acetyl-CoA-forming), EC 4.1.3.4
   acetoacetate + acetyl-CoA(4-) <-> (3S)-3-hydroxy-3-methylglutaryl-CoA(5-)  (intracellular)
   Genes: Sinme_4996 or MetaCyc_GJDT_5062_MONOMER

3. (E)-Glutaconate CoA-transferase, EC 2.8.3.12
   H(+) + 2-hydroxyglutarate(2-) + acetyl-CoA(4-) <-> acetate + 2-Hydroxyglutaryl-CoA  (intracellular)
   Genes: Sinme_4241 or Sinme_4242

4. Butanoyl-CoA:acetate CoA-transferase, EC 2.8.3.8
   acetyl-CoA(4-) + butyrate <-> butanoyl-CoA + acetate  (intracellular)

5. butanoyl-CoA:phosphate butanoyltransferase, EC 2.3.1.19
   CoA + butanoyl phosphate(2-) <-> butanoyl-CoA + phosphate  (intracellular)

6. butanal:NADP+ oxidoreductase (CoA-acylating), EC 1.2.1.10, 1.2.1.57
   H(+) + butanoyl-CoA + NADPH <-> butanal + CoA + NADP(+)  (intracellular)

7. R03545, EC 1.1.1.-
   H(+) + butanal + NADPH <-> butan-1-ol + NADP(+)  (intracellular)
   Genes: MetaCyc_GJDT_2227_MONOMER

8. R03544, EC 1.1.1.-
   H(+) + NADH(2-) + butanal <-> butan-1-ol + NAD(+)  (intracellular)

9. (S)-3-Hydroxybutanoyl-CoA:NAD+ oxidoreductase, EC 1.1.1.157, 1.1.1.211, 1.1.1.35
   H(+) + NADH(2-) + acetoacetyl-CoA(4-) <-> (S)-3-hydroxybutanoyl-CoA(4-) + NAD(+)  (intracellular)
   Genes: Sinme_0176 or Sinme_2700

10. (S)-3-Hydroxybutanoyl-CoA hydro-lyase, EC 4.2.1.-, 4.2.1.116, 4.2.1.17, 4.2.1.55
   H2O + crotonoyl-CoA(4-) <-> (S)-3-hydroxybutanoyl-CoA(4-)  (intracellular)
   Genes: Sinme_0176 or Sinme_3697 or Sinme_4290 or MetaCyc_GJDT_6025_MONOMER or MetaCyc_GJDT_6511_MONOMER or MetaCyc_GJDT_5061_MONOMER or MetaCyc_GJDT_590_MONOMER or MetaCyc_GJDT_1054_MONOMER or MetaCyc_GJDT_2269_MONOMER or MetaCyc_GJDT_2297_MONOMER or MetaCyc_GJDT_3350_MONOMER or MetaCyc_GJDT_3762_MONOMER

11. (S)-3-Hydroxybutanoyl-CoA 3-epimerase, EC 5.1.2.3
   (R)-3-hydroxybutanoyl-CoA(4-) <-> (S)-3-hydroxybutanoyl-CoA(4-)  (intracellular)
   Genes: Sinme_0176 or MetaCyc_GJDT_4258_MONOMER or MetaCyc_GJDT_179_MONOMER

12. (S)-3-Hydroxybutanoyl-CoA:NADP+ oxidoreductase, EC 1.1.1.157, 1.1.1.35
   H(+) + acetoacetyl-CoA(4-) + NADPH <-> (S)-3-hydroxybutanoyl-CoA(4-) + NADP(+)  (intracellular)
   Genes: Sinme_2700 or Sinme_0176

13. Succinate-semialdehyde:NADP+ oxidoreductase, EC 1.2.1.16, 1.2.1.79
   2 H(+) + succinate(2-) + NADPH <-> 4-oxobutanoate + H2O + NADP(+)  (intracellular)
   Genes: Sinme_3800 or Sinme_4853 or Sinme_5355 or Sinme_6365

14. (R)-3-Hydroxybutanoyl-CoA:NADP+ oxidoreductase, EC 1.1.1.36
   H(+) + acetoacetyl-CoA(4-) + NADPH <-> (R)-3-hydroxybutanoyl-CoA(4-) + NADP(+)  (intracellular)
   Genes: Sinme_3258

15. R04254, EC 2.3.1.-
   CoA + poly(3-hydroxybutyrate) <-> (R)-3-hydroxybutanoyl-CoA(4-)  (intracellular)
   Genes: Sinme_1629

16. (3R)-3-Hydroxybutanoyl-CoA hydro-lyase, EC 1.1.1.36, 4.2.1.55
   H2O + crotonoyl-CoA(4-) <-> (R)-3-hydroxybutanoyl-CoA(4-)  (intracellular)

17. Succinate-semialdehyde:NAD+ oxidoreductase, EC 1.2.1.16, 1.2.1.24
   2 H(+) + NADH(2-) + succinate(2-) <-> 4-oxobutanoate + H2O + NAD(+)  (intracellular)
   Genes: Sinme_3800 or Sinme_4853 or Sinme_5355 or Sinme_6365 or MetaCyc_GJDT_3821_MONOMER or MetaCyc_GJDT_4919_MONOMER or MetaCyc_GJDT_5421_MONOMER or MetaCyc_GJDT_6427_MONOMER or MetaCyc_GJDT_3401_MONOMER

18. (R)-3-Hydroxybutanoate:NAD+ oxidoreductase, EC 1.1.1.30
   (R)-3-hydroxybutanoate + NAD(+) <-> H(+) + NADH(2-) + acetoacetate  (intracellular)
   Genes: Sinme_4582 or MetaCyc_GJDT_4648_MONOMER or MetaCyc_GJDT_5074_MONOMER

19. Acetoacetate:CoA ligase (AMP-forming), EC 6.2.1.16
   diphosphate(3-) + acetoacetyl-CoA(4-) + AMP <-> CoA + acetoacetate + ATP  (intracellular)
   Genes: Sinme_0422

20. (R)-Malate:NAD+ oxidoreductase (decarboxylating), EC 1.1.1.83
   (R)-malate(2-) + NAD(+) <-> NADH(2-) + CO(2) + pyruvate  (intracellular)
   Genes: Sinme_6223

21. pyruvate:pyruvate acetaldehydetransferase (decarboxylating), EC 2.2.1.6, 4.1.3.18
   H(+) + 2 pyruvate <-> CO(2) + 2-acetyllactate  (intracellular)
   Genes: Sinme_0210 or Sinme_2091 or Sinme_2092 or Sinme_2185 or MetaCyc_GJDT_2125_MONOMER or MetaCyc_GJDT_4137_MONOMER or MetaCyc_GJDT_213_MONOMER or MetaCyc_GJDT_2126_MONOMER or MetaCyc_GJDT_2221_MONOMER or MetaCyc_GJDT_3748_MONOMER

22. pyruvate:ferredoxin 2-oxidoreductase (CoA-acetylating), EC 1.2.7.-, 1.2.7.1
   H(+) + CO(2) + reduced ferredoxin + acetyl-CoA(4-) <-> CoA + oxidized ferredoxin + pyruvate  (intracellular)
   Genes: Sinme_1246 or Sinme_1247 or Sinme_1248 or Sinme_1251 or Sinme_2991 or Sinme_3101

23. 4-aminobutyrate transaminase (pyruvate dependent), EC 2.6.1.-, 2.6.1.96
   4-oxobutanoate + L-alanine zwitterion <-> 4-aminobutanoate + pyruvate  (intracellular)
   Genes: Sinme_3799 or Sinme_2640 or Sinme_4852

24. 4-aminobutanoate:2-oxoglutarate aminotransferase, EC 2.6.1.19
   4-oxobutanoate + L-glutamate <-> 4-aminobutanoate + 2-oxoglutarate  (intracellular)
   Genes: Sinme_2640 or Sinme_4852 or Sinme_3799 or MetaCyc_GJDT_4918_MONOMER

25. Acetyl-CoA:formate C-acetyltransferase, EC 1.97.1.4, 2.3.1.54
   CoA + pyruvate <-> acetyl-CoA(4-) + formate  (intracellular)
   Genes: Sinme_1246 or Sinme_1247 or Sinme_1248 or Sinme_1251 or Sinme_2991 or Sinme_3101

26. Glutaconyl-1-CoA carboxy-lyase, EC 1.3.8.6, 4.1.1.70
   H(+) + trans-glutaconyl-CoA <-> CO(2) + crotonoyl-CoA(4-)  (intracellular)
   Genes: MetaCyc_GJDT_4923_MONOMER

27. Succinate:ubiquinone oxidoreductase, EC 1.3.5.1
   succinate(2-) + Ubiquinone <-> Ubiquinol + fumarate(2-)  (intracellular)
   Genes: Sinme_3122 or Sinme_3123 or Sinme_3124 or Sinme_3125

28. Maleate cis-trans-isomerase, EC 5.2.1.1
   fumarate(2-) <-> maleate(2-)  (intracellular)
   Genes: Sinme_3749 or Sinme_6483

29. ATP:butanoate 1-phosphotransferase, EC 2.7.2.7
   ATP + butyrate <-> butanoyl phosphate(2-) + ADP  (intracellular)

Subsystem: Butanoate metabolism